filtered-Reactions.tbl (DriesClose/Validation-PaRMMoSaHN): beta-D-glucuronide and D-glucuronate degradation
Organism: an organism or community that the file does not name
8 reactions and 2 genes.

1. D-Galacturonate aldose-ketose-isomerase (rxn01457_c0), EC 5.3.1.12
   D-Galacturonate <=> D-Tagaturonate  (cytosol)
   Genes: OCPOBL_12740

2. D-Galacturonate aldose-ketose-isomerase (rxn15293_c0), EC 5.3.1.12
   galacturonate <=> D-Tagaturonate  (cytosol)
   Genes: OCPOBL_12740

3. beta-D-glucuronoside glucuronosohydrolase (rxn11513_c0), EC 3.2.1.31
   H2O + Luteolin 7-O-[beta-D-glucuronosyl-(1->2)-beta-D-glucuronide]-4'-O-beta-D- glucuronide => Glucuronate + Luteolin 7-O-beta-D-diglucuronide  (cytosol)
   Genes: OCPOBL_18500

4. D-glucuronate aldose-ketose-isomerase (rxn01080_c0), EC 5.3.1.12
   Glucuronate <=> D-Fructuronate  (cytosol)
   Genes: OCPOBL_12740

5. D-glucuronate aldose-ketose-isomerase (rxn15213_c0), EC 5.3.1.12
   beta-D-Glucuronic acid <=> D-Fructuronate  (cytosol)
   Genes: OCPOBL_12740

6. SN38 glucuronide glucuronosohydrolase (rxn11788_c0), EC 3.2.1.31
   H2O + SN-38G => Glucuronate + SN-38  (cytosol)
   Genes: OCPOBL_18500

7. beta-D-glucuronoside glucuronosohydrolase (rxn15725_c0), EC 3.2.1.31
   H2O + Luteolin 7-O-[beta-D-glucuronosyl-(1->2)-beta-D-glucuronide]-4'-O-beta-D- glucuronide => Luteolin 7-O-beta-D-diglucuronide + beta-D-Glucuronic acid  (cytosol)
   Genes: OCPOBL_18500

8. SN38 glucuronide glucuronosohydrolase (rxn15727_c0), EC 3.2.1.31
   H2O + SN-38G => SN-38 + beta-D-Glucuronic acid  (cytosol)
   Genes: OCPOBL_18500